One subsystem of Escherichia coli str. K-12 substr. MG1655 merged with RP_model_1_1 (brsynth/rptools), a genome-scale metabolic model of Escherichia coli K-12: 7 reactions and 9 genes.
The model file names no subsystems; reactions are grouped by the subsystem or pathway that their identifiers have in BiGG, VMH, KEGG or MetaCyc, so a group may be only a fragment of its pathway.

1. R276A6E5E, EC 2.5.1.6
   H2O + ATP + L-methionine → diphosphate + S-adenosyl-L-methionine + phosphate  (cytoplasm)
   Genes: METK_ECOLI

2. R580F11A7, EC 1.1.1.3
   H(+) + L-aspartate 4-semialdehyde + NADPH ⇌ L-homoserine + NADP(+)  (cytoplasm)
   Genes: AK1H_ECOLI or AK2H_ECOLI

3. R9C8B0865, EC 2.3.1.46
   L-homoserine + succinyl-CoA → CoA + O-succinyl-L-homoserine  (cytoplasm)
   Genes: META_ECOLI

4. RE3CAD578, EC 2.7.1.39
   ATP + L-homoserine → H(+) + O-phosphonato-L-homoserine(2-) + ADP  (cytoplasm)
   Genes: KHSE_ECOLI

5. R5F46211E, EC 2.3.1.30
   CoA + O-acetyl-L-serine ⇌ acetyl-CoA + L-serine  (cytoplasm)
   Genes: CYSE_ECOLI

6. R97CA8345, EC 3.2.2.9
   S-adenosyl-L-homocysteine + H2O → adenine + S-(5-deoxy-D-ribos-5-yl)-L-homocysteine  (cytoplasm)
   Genes: MTNN_ECOLI

7. RA0B9C5E6, EC 2.5.1.47, 2.5.1.65
   O-acetyl-L-serine + hydrogen sulfide → acetate + L-cysteine  (cytoplasm)
   Genes: CYSK_ECOLI or CYSM_ECOLI

Subsystem: seed:Methionine Biosynthesis/Homoserine to Homocysteine using Cysteine